Pathway: Pentose and glucuronate interconversions - Desulfuromonas sp. AOP6
KEGG pathway dep00040
Organism: Desulfuromonas sp. AOP6 (Prokaryotes > Bacteria > Thermodesulfobacteriota > Desulfuromonas)
Projected from a reference pathway through KEGG orthologs, so not all of it need apply to this organism.
Class: Metabolism > Carbohydrate metabolism

[Reactions]
* UDP-glucose <=> UDP-glucuronate. UDP-glucose + H2O + 2 NAD+ <=> UDP-glucuronate + 2 NADH + 2 H+ (R00286, EC 1.1.1.22). Catalysed by UDPglucose 6-dehydrogenase: AOP6_1859.
* D-Ribulose 5-phosphate <=> D-Xylulose 5-phosphate (R01529, EC 5.1.3.1). Catalysed by ribulose-phosphate 3-epimerase: rpe (AOP6_2717).
